AGORA2 Escherichia coli ED1a: Nitrogen metabolism
Organism: Escherichia coli ED1a
4 reactions and 4 genes.

1. NADH:hydroxylamine oxidoreductase
   H2O + NAD+ + Ammonium <=> 2 H+ + Hydroxylamine + NADH  (cytosol)
   Genes: ECED1_RS04240 or WP_000458817.1

2. nitric oxide dioxygenase, EC 1.14.12.17
   NADH + 2 Nitric oxide + 2 O2 => H+ + NAD+ + 2 Nitrate  (cytosol)
   Genes: 585397.9.2988_88.peg
   MetaNetX MNXR3849

3. nitric oxide dioxygenase, EC 1.14.12.17
   NADPH + 2 Nitric oxide + 2 O2 => H+ + NADP+ + 2 Nitrate  (cytosol)
   Genes: 585397.9.2988_88.peg
   MetaNetX MNXR3850

4. Ureidoglycolate hydrolase, EC 3.5.3.19
   H2O + 2 H+ + (-)-Ureidoglycolate => CO2 + glyoxylate + 2 Ammonium  (cytosol)
   Genes: ECED1_RS02615
   MetaNetX MNXR84388

Genes: ECED1_RS04240, WP_000458817.1, 585397.9.2988_88.peg, ECED1_RS02615